1496.5990.PATRIC.KEGGprot.bhi (csbl/cdifficile_diet_interactions): Benzoate degradation
Organism: an organism or community that the file does not name
3 reactions and 7 genes.
The model file names no subsystems; reactions are grouped by the subsystem or pathway that their identifiers have in BiGG, VMH, KEGG or MetaCyc, so a group may be only a fragment of its pathway.
The model names genes by KEGG entries, such as rsc:RCFBP_11121. These are probably homologs, not this organism's own genes.

1. 4-Carboxymuconolactone carboxy-lyase, EC 4.1.1.44
   4-Carboxymuconolactone + H+ => CO2 + 3-oxoadipate-enol-lactone  (cytosol)
   Genes: rsc:RCFBP_11121

2. 4-Carboxymethylbut-3-en-4-olide enol-lactonohydrolase, EC 3.1.1.24
   3-oxoadipate-enol-lactone + H2O <=> 3-Oxoadipate + H+  (cytosol)
   Genes: pmat:BBI11_05290 or play:DNR44_016215 or fsu:Fisuc_1824 or hru:Halru_2066 or bcl:ABC1120

3. 2,5-Dihydro-5-oxofuran-2-acetate lyase (decyclizing), EC 5.5.1.1
   cis,cis-Muconate + H+ <=> (+)-Muconolactone  (cytosol)
   Genes: psuu:Psuf_018500